One subsystem of Lactobacillus amylolyticus strain L6 (Tjmoutinho/Lactobacillus), a genome-scale metabolic model of Lactobacillus amylolyticus: 8 reactions and 5 genes.
The model file names no subsystems; reactions are grouped by the subsystem or pathway that their identifiers have in BiGG, VMH, KEGG or MetaCyc, so a group may be only a fragment of its pathway.

reaction | equation | compartment | EC | gene rule | PMID
D-ribulose 5-phosphate formate-lyase (L-3,4-dihydroxybutan-2-one 4-phosphate-forming) | D-Ribulose5-phosphate => Formate + H+ + 3-4-dihydroxy-2-butanone4-phosphate | cytosol | 4.1.99.12 | 83683_._3_._peg_._1674 and 83683_._3_._peg_._1674 | -
5-amino-6-(D-ribitylamino)uracil butanedionetransferase | 4--1-D-Ribitylamino-5-aminouracil + 3-4-dihydroxy-2-butanone4-phosphate <=> 2 H2O + Phosphate + H+ + 6-7-Dimethyl-8--1-D-ribityllumazine | cytosol | 2.5.1.78 | 83683_._3_._peg_._1675 | -
6,7-Dimethyl-8-(1-D-ribityl)lumazine:6,7-dimethyl-8-(1-D-ribityl)lumazine 2,3-butanediyltransferase | H+ + 2 6-7-Dimethyl-8--1-D-ribityllumazine => Riboflavin + 4--1-D-Ribitylamino-5-aminouracil | cytosol | 2.5.1.9 | 83683_._3_._peg_._1673 | -
ATP:riboflavin 5'-phosphotransferase | ATP + Riboflavin <=> ADP + FMN + H+ | cytosol | 2.7.1.26 | 83683_._3_._peg_._582 and 83683_._3_._peg_._582 | -
ATP:FMN adenylyltransferase | ATP + FMN => PPi + FAD | cytosol | 2.7.7.2 | 83683_._3_._peg_._582 and 83683_._3_._peg_._582 | -
GTP 7,8-8,9-dihydrolase (diphosphate-forming) | 3 H2O + GTP => PPi + Formate + 3 H+ + 2,5-Diamino-6-(5'-phosphoribosylamino)-4-pyrimidineone | cytosol | 3.5.4.25 | 83683_._3_._peg_._1674 | -
2,5-Diamino-6-hydroxy-4-(5-phosphoribosylamino)-pyrimidine 2-aminohydrolase | H2O + H+ + 2,5-Diamino-6-(5'-phosphoribosylamino)-4-pyrimidineone => NH3 + 5-Amino-6--5-phosphoribosylaminouracil | cytosol | 3.5.4.26 | 83683_._3_._peg_._1672 and 83683_._3_._peg_._1672 | -
5-amino-6-(5-phosphoribitylamino)uracil:NADP+ 1'-oxidoreductase | NADP + 5-Amino-6--5-phosphoribitylaminouracil <=> NADPH + H+ + 5-Amino-6--5-phosphoribosylaminouracil | cytosol | 1.1.1.193 | 83683_._3_._peg_._1672 or 83683_._3_._peg_._1672 | -

Subsystem: Riboflavin metabolism